One subsystem of model_Cauris2020 (icakin/Candidas), a genome-scale metabolic model of an organism or community that the file does not name: 16 reactions and 12 genes.

1. 5'-Deoxy-5-fluorocytidine + H2O <=> 5'-Deoxy-5-fluorouridine + Ammonia, EC 3.5.4.5
   C16635_5'-Deoxy-5-fluorocytidine + C00001 <-> C00014_Ammonia + C12739_5'-Deoxy-5-fluorouridine  (cytoplasmic)
   Genes: XP_025337858.1

2. 6-Mercaptopurine + 5-Phospho-alpha-D-ribose 1-diphosphate <=> 6-Thioinosine-5'-monophosphate + Diphosphate, EC 2.4.2.8
   C02380_6-Mercaptopurine + C00119_5-Phospho-alpha-D-ribose 1-diphosphate <-> C04646_6-Thioinosine-5'-monophosphate + C00013_Diphosphate  (cytoplasmic)
   Genes: XP_025335766.1 or XP_025338992.1

3. 6-Thioxanthine 5'-monophosphate + ATP + L-Glutamine + H2O <=> 6-Thioguanosine monophosphate + AMP + Diphosphate + L-Glutamate, EC 6.3.5.2
   C00002_ATP + C00064_L-Glutamine + C16618_6-Thioxanthine 5'-monophosphate + C00001 <-> C16619_6-Thioguanosine monophosphate + C00020_AMP + C00025_L-Glutamate + C00013_Diphosphate  (cytoplasmic)
   Genes: XP_025337327.1

4. 5-Fluorodeoxyuridine triphosphate + H2O <=> 5-Fluorodeoxyuridine monophosphate + Diphosphate, EC 3.6.1.23
   C21751_5-Fluorodeoxyuridine triphosphate + C00001 <-> C04242_5-Fluorodeoxyuridine monophosphate + C00013_Diphosphate  (cytoplasmic)
   Genes: XP_025336054.1

5. Thioguanine + 5-Phospho-alpha-D-ribose 1-diphosphate <=> 6-Thioguanosine monophosphate + Diphosphate, EC 2.4.2.8
   C07648_Thioguanine + C00119_5-Phospho-alpha-D-ribose 1-diphosphate <-> C16619_6-Thioguanosine monophosphate + C00013_Diphosphate  (cytoplasmic)
   Genes: XP_025335766.1 or XP_025338992.1

6. 5-FU + 5-Phospho-alpha-D-ribose 1-diphosphate <=> 5-Fluorouridine monophosphate + Diphosphate, EC 2.4.2.10
   C07649_5-FU + C00119_5-Phospho-alpha-D-ribose 1-diphosphate <-> C16634_5-Fluorouridine monophosphate + C00013_Diphosphate  (cytoplasmic)
   Genes: XP_025335766.1 or XP_025338263.1

7. 6-Methylmercaptopurine + 5-Phospho-alpha-D-ribose 1-diphosphate <=> 6-Methylthiopurine 5'-monophosphate ribonucleotide + Diphosphate, EC 2.4.2.8
   C16614_6-Methylmercaptopurine + C00119_5-Phospho-alpha-D-ribose 1-diphosphate <-> C16615_6-Methylthiopurine 5'-monophosphate ribonucleotide + C00013_Diphosphate  (cytoplasmic)
   Genes: XP_025335766.1 or XP_025338992.1

8. 5-Fluorouridine + ATP <=> 5-Fluorouridine monophosphate + ADP, EC 2.7.1.48
   C00002_ATP + C16633_5-Fluorouridine <-> C00008_ADP + C16634_5-Fluorouridine monophosphate  (cytoplasmic)
   Genes: XP_025338221.1

9. ATP + 5-Fluorodeoxyuridine diphosphate <=> ADP + 5-Fluorodeoxyuridine triphosphate, EC 2.7.4.6
   C21750_5-Fluorodeoxyuridine diphosphate + C00002_ATP <-> C00008_ADP + C21751_5-Fluorodeoxyuridine triphosphate  (cytoplasmic)
   Genes: XP_025334874.1

10. ATP + 5-Fluorouridine diphosphate <=> ADP + 5-Fluorouridine triphosphate, EC 2.7.4.6
   C00002_ATP + C21748_5-Fluorouridine diphosphate <-> C00008_ADP + C21749_5-Fluorouridine triphosphate  (cytoplasmic)
   Genes: XP_025334874.1

11. 6-Thioinosine-5'-monophosphate + NAD+ + H2O <=> 6-Thioxanthine 5'-monophosphate + NADH + H+, EC 1.1.1.205
   C04646_6-Thioinosine-5'-monophosphate + C00003_NAD+ + C00001 <-> C00004_NADH + C00080_H+ + C16618_6-Thioxanthine 5'-monophosphate  (cytoplasmic)
   Genes: XP_025335607.1

12. 5-Fluorodeoxyuridine triphosphate + H2O <=> 5-Fluorodeoxyuridine monophosphate + Diphosphate, EC 3.6.1.23
   C21751_5-Fluorodeoxyuridine triphosphate + C00001 <-> C00013_Diphosphate + C04242_5-Fluorodeoxyuridine monophosphate  (mitochondria)
   Genes: XP_025336054.1

13. ATP + 5-Fluorodeoxyuridine monophosphate <=> ADP + 5-Fluorodeoxyuridine diphosphate, EC 2.7.4.14
   C00002_ATP + C04242_5-Fluorodeoxyuridine monophosphate <-> C00008_ADP + C21750_5-Fluorodeoxyuridine diphosphate  (mitochondria)
   Genes: XP_025335650.1

14. ATP + 5-Fluorouridine monophosphate <=> ADP + 5-Fluorouridine diphosphate, EC 2.7.4.14
   C00002_ATP + C16634_5-Fluorouridine monophosphate <-> C00008_ADP + C21748_5-Fluorouridine diphosphate  (mitochondria)
   Genes: XP_025335650.1

15. 5-Fluorodeoxyuridine diphosphate + Thioredoxin disulfide + H2O <=> 5-Fluorouridine diphosphate + Thioredoxin, EC 1.17.4.1
   C00001 + C00343_Thioredoxin disulfide + C21750_5-Fluorodeoxyuridine diphosphate <-> C21748_5-Fluorouridine diphosphate + C00342_Thioredoxin  (mitochondria)
   Genes: XP_025335961.1 or XP_025336772.1

16. 5-Fluorodeoxyuridine diphosphate + Thioredoxin disulfide + H2O <=> 5-Fluorouridine diphosphate + Thioredoxin, EC 1.17.4.1
   C21750_5-Fluorodeoxyuridine diphosphate + C00343_Thioredoxin disulfide + C00001 <-> C00342_Thioredoxin + C21748_5-Fluorouridine diphosphate  (cytoplasmic)
   Genes: XP_025335961.1 or XP_025336772.1

Genes: XP_025337858.1, XP_025337327.1, XP_025336054.1, XP_025335961.1, XP_025336772.1, XP_025335607.1, XP_025335766.1, XP_025338992.1, XP_025338263.1, XP_025338221.1, XP_025334874.1, XP_025335650.1

Subsystem: Drug metabolism - other enzymes